One subsystem of m9-EX_T4hcinnm_e:2.02-EX_fer_e:1.4505Context_Model (extrevaro/e-merlin), a genome-scale metabolic model of Pseudomonas putida KT2440: 11 reactions and 7 genes.
The model file names no subsystems; reactions are grouped by the subsystem or pathway that their identifiers have in BiGG, VMH, KEGG or MetaCyc, so a group may be only a fragment of its pathway.

1. LPS heptose kinase I  P putida LPS core synthesis
   ATP C10H12N5O13P3 + Heptosyl heptosyl kdo2 lipidA from pseudomonas -> ADP C10H12N5O10P2 + H+ + Heptosyl 1 3 phospho 4 heptosyl 1 5 kdo2 lipidA  (cytosol)
   Genes: PP_0344

2. LPS heptose kinase II  Pputida LPS core synthesis
   ATP C10H12N5O13P3 + Heptosyl 1 3 phospho 4 heptosyl 1 5 kdo2 lipidA -> ADP C10H12N5O10P2 + H+ + Heptosyl 1 3 biphospho 2 4 heptosyl 1 5 kdo2 lipidA  (cytosol)
   Genes: PP_0345 or PP_0346

3. Phosphoethanolamine transferase  c C161
   Heptosyl 1 3 biphospho 2 4 heptosyl 1 5 kdo2 lipidA + Phosphatidylethanolamine (dihexadec-9enoyl, n-C16:1) -> 1,2-Diacyl-sn-glycerol (dihexadec-9-enoyl, n-C16:1) + Heptosyl 1 3 ethanolaminephosphate 2 phospho 4 heptosyl 1 5 kdo2 lipidA  (cytosol)

4. LPS heptose kinase III  Pputida LPS core synthesis
   ATP C10H12N5O13P3 + Heptosyl 1 3 ethanolaminephosphate 2 phospho 4 heptosyl 1 5 kdo2 lipidA -> ADP C10H12N5O10P2 + H+ + Phospho 6 heptosyl 1 3 ethanolaminephosphate 2 phospho 4 heptosyl 1 5 kdo2 lipidA  (cytosol)
   Genes: PP_0345 or PP_0346

5. LPS heptose carbamoyltransferase  LPS core P putida synthesis
   Carbamoyl phosphate + Phospho 6 heptosyl 1 3 ethanolaminephosphate 2 phospho 4 heptosyl 1 5 kdo2 lipidA -> H+ + Carbamyl 7 phospho 6 heptosyl 1 3 ethanolaminephosphate 2 phospho 4 heptosyl 1 5 kdo2 lipidA + Phosphate  (cytosol)
   Genes: PP_4944

6. Galactosyltransferase  LPS core synthesis   galactosyl  1 3Hep1  heptosyl  1 3  heptosyl  1 5  kdo2 lipidA
   Carbamyl 7 phospho 6 heptosyl 1 3 ethanolaminephosphate 2 phospho 4 heptosyl 1 5 kdo2 lipidA + UDPgalactose -> Galactosyl 1 3 LPS inner core kt + H+ + UDP C9H11N2O12P2  (cytosol)
   Genes: PP_0343

7. Glucosyltransferase  LPS core synthesis   glycosyl  1  4  galactosyl  1 3Hep1  heptosyl  1 3  heptosyl  1 5  kdo2 lipidA
   Galactosyl 1 3 LPS inner core kt + UDPglucose -> Glucosyl 1 4 galactosyl 1 3 LPS iner core kt + H+ + UDP C9H11N2O12P2  (cytosol)
   Genes: PP_4943

8. LPS alanyltransferase  LPS core Pputida synthesis
   L-Alanyl-tRNA(Ala) + Glucosyl 1 4 galactosyl 1 3 LPS iner core kt -> Glucosyl 1 4 alanyl 2 galactosyl 1 3Hep1 heptosyl 1 3 heptosyl 1 5 kdo2 lipidA + TRNA(Ala)  (cytosol)

9. Glycosyltransferase III  LPS core synthesis   glucosyl  1  3 glucosyl  1  4  alanyl   2  galactosyl  1 3Hep1  heptosyl  1 3  heptosyl  1 5  kdo2 lipidA
   Glucosyl 1 4 alanyl 2 galactosyl 1 3Hep1 heptosyl 1 3 heptosyl 1 5 kdo2 lipidA + UDPglucose -> Glucosyl 1 3 glucosyl 1 4 alanyl 2 galactosyl 1 3Hep1 heptosyl 1 3 heptosyl 1 5 kdo2 lipidA + H+ + UDP C9H11N2O12P2  (cytosol)

10. Glycosyltransferase IV  LPS core synthesis   glucosyl  1  6  glucosyl  1  3 glucosyl  1  4  alanyl   2  galactosyl  1 3Hep1  heptosyl  1 3  heptosyl  1 5  kdo2 lipidA
   Glucosyl 1 3 glucosyl 1 4 alanyl 2 galactosyl 1 3Hep1 heptosyl 1 3 heptosyl 1 5 kdo2 lipidA + UDPglucose -> H+ + Lipopolysaccharide core Pputida + UDP C9H11N2O12P2  (cytosol)

11. Core oligosaccharide lipid A transport via ABC system  periplasm
   ATP C10H12N5O13P3 [cytosol] + H2O [cytosol] + Lipopolysaccharide core Pputida [cytosol] -> ADP C10H12N5O10P2 [cytosol] + H+ [cytosol] + Lipopolysaccharide core Pputida [periplasm] + Phosphate [cytosol]
   Genes: PP_4935

Subsystem: Cell Envelope Biosynthesis, LPS Biosynthesis